One subsystem of AGORA2 Staphylococcus aureus ST228 10388, a genome-scale metabolic model of Staphylococcus aureus ST228 10388, version 2.01: 5 reactions and 7 genes.

reaction | equation | compartment | EC | gene rule | PMID
Acetoacetyl Coenzyme A:Acetate Coa-Transferase | Acetoacetate + ATP + CoA → Acetoacetyl-CoA + AMP + Diphosphate | cytosol | 6.2.1.16 | (Staphylococcus_aureus_ST228_10388__.RAST.CDS.203 or Staphylococcus_aureus_ST228_10388__.RAST.CDS.148 or Staphylococcus_aureus_ST228_10388__.RAST.CDS.523) and unknown gene | -
2-Oxobutanoate formate lyase | 2-Oxobutanoate + CoA → Formate + Propanoyl-CoA | cytosol | 2.3.1.54 | Staphylococcus_aureus_ST228_10388__.RAST.CDS.195 | -
Phosphate acetyltransferase | phosphate + Propanoyl-CoA → CoA + Propanoyl phosphate | cytosol | 2.3.1.8 | Staphylococcus_aureus_ST228_10388__.RAST.CDS.536 | -
Propionate kinase | ADP + Propanoyl phosphate ⇌ ATP + Propionate | cytosol | 2.7.2.1 | Staphylococcus_aureus_ST228_10388__.RAST.CDS.1575 | -
Acetate Coenzyme A Ligase (ADP-Forming) | ATP + CoA + Propionate → ADP + phosphate + Propanoyl-CoA | cytosol | 6.2.1.13 | unknown gene and Staphylococcus_aureus_ST228_10388__.RAST.CDS.1598 | -

Subsystem: Propanoate metabolism